One subsystem of Path2Models BMID000000142766, a genome-scale metabolic model of Pseudomonas fluorescens A506: 1 reaction and 1 gene.
The model assigns no subsystems; reactions are grouped by the KEGG pathway of their KEGG reaction, so a group may be only a fragment of its pathway. Arrows are two-way because the pipeline did not curate directions.

- H(+) + L-dopa zwitterion ⇌ CO(2) + dopamine in the intracellular. 3,4-Dihydroxy-L-phenylalanine carboxy-lyase (EC 4.1.1.25, 4.1.1.28), encoded by PflA506_1055.

Subsystem: Betalain biosynthesis